# O-Antigen repeat unit biosynthesis - Glutamicibacter sp. M10
KEGG pathway glm00542
Organism: Glutamicibacter sp. M10 (Prokaryotes > Bacteria > Actinomycetota > Glutamicibacter)
Derived from the reference map by orthology, which does not show that the pathway is active here.
Only part of this genome's gene assignments is listed here.
Class: Metabolism > Glycan biosynthesis and metabolism

[Genes]
* N6V40_13770: undecaprenyl/decaprenyl-phosphate alpha-N-acetylglucosaminyl 1-phosphate transferase [K02851; EC 2.7.8.33, 2.7.8.35]
